Reactions with no subsystem in Helicobacter pylori J99
Subsystem of AGORA2 Helicobacter pylori J99, a genome-scale metabolic model of Helicobacter pylori J99, version 2.01. It holds 1 reaction.

1. bio1
   0.0030965 10-Formyltetrahydrofolate + 0.0030965 2-Demethylmenaquinone 8 + 0.0030965 5-Methyltetrahydrofolate + 0.0030965 acyl carrier protein + 0.025011 Peptidoglycan polymer (n subunits) + 0.0030965 Adenosylcobalamin + 0.42793 L-alanine + 0.0030965 S-Adenosyl-L-methionine + 0.2467 L-arginine + 0.20083 L-asparagine + 0.20083 L-aspartate + 40.1102 ATP + 0.0030965 calcium(2+) + 0.0030965 Chloride + 0.010648 cardiolipin (tetraoctadecanoyl, n-C18:0) + 0.010648 cardiolipin (14-methyl-hexadecanoyl, anteiso-C17) + 0.010648 cardiolipin (15-methyl-hexadecanoyl, iso-C17) + 0.0030965 CoA + 0.0030965 Co2+ + 0.025011 core oligosaccharide lipid A + 0.084104 CTP + 0.0030965 Cu2+ + 0.076147 L-cysteine + 0.019547 dATP + 0.012497 dCTP + 0.012497 dGTP + DNA replication + 0.02504 dTDP-L-rhamnose + 0.019547 dTTP + 0.0030965 FAD + 0.0030965 Fe2+ + 0.0030965 Fe3+ + 0.21909 L-glutamine + 0.21909 L-glutamate + 0.50987 Glycine + 0.0030965 Reduced glutathione + 0.13541 GTP + 35.5403 H2O + 0.079264 L-histidine + 0.2418 L-isoleucine + 0.0030965 potassium + 0.02504 KDO(2)-lipid IV(A) with laurate + 0.37539 L-leucine + 0.28544 L-lysine + 0.1278 L-methionine + 0.0030965 magnesium + 0.0030965 Mn2+ + 0.0030965 Menaquinone 8 + 0.0030965 NAD+ + 0.0030965 NADP+ + 0.010648 phosphatidylethanolamine (dioctadecanoyl, n-C18:0) + 0.010648 Phosphatidylethanolamine (14-methyl-hexadecanoyl, anteiso-C17) + 0.010648 Phosphatidylethanolamine (15-methyl-hexadecanoyl, iso-C17) + 0.010648 Phosphatidylglycerol (dioctadecanoyl, n-C18:0) + 0.010648 Phosphatidylglycerol (14-methyl-hexadecanoyl, anteiso-C17) + 0.010648 Phosphatidylglycerol (15-methyl-hexadecanoyl, iso-C17) + 0.15452 L-phenylalanine + 0.0030965 Protoheme + 0.18435 L-proline + Protein biosynthesis + 0.0030965 Putrescine + 0.0030965 Pyridoxal 5-phosphate + 0.0030965 Ubiquinone-8 + 0.0030965 Riboflavin + RNA transcription + 0.17946 L-serine + 0.0030965 Siroheme + 0.0030965 sulfate + 0.0030965 Spermidine + 0.0030965 5,6,7,8-Tetrahydrofolate + 0.0030965 Thiamine diphosphate + 0.21107 L-threonine + 0.047202 L-tryptophan + 0.12068 L-tyrosine + 0.025011 Undecaprenyl diphosphate + 0.090832 UTP + 0.35223 L-valine + 0.0030965 Zinc → 0.025011 Peptidoglycan polymer (n-1 subunits) + 40 ADP + 0.0030965 apoprotein + Produced biomass + 0.0030965 Cobinamide + 0.0030965 5,6-Dimethylbenzimidazole + 40 H+ + 39.9969 phosphate + 0.48461 Diphosphate  (cytoplasm)